C_beijerinckii_13821 (DriesClose/Validation-PaRMMoSaHN): C4 photosynthetic carbon assimilation cycle, PEPCK type
Organism: an organism or community that the file does not name
13 reactions and 11 genes.

- H+ + H2CO3 <=> H2O + CO2 in the cytosol. carbonate hydro-lyase (carbon-dioxide-forming) (EC 4.2.1.1), encoded by EGBHEG_02485 and EGBHEG_02490 and EGBHEG_02515.
- NADP + L-Malate => CO2 + Pyruvate + NADPH in the cytosol. (S)-Malate:NADP+ oxidoreductase(oxaloacetate-decarboxylating) (EC 1.1.1.40), encoded by EGBHEG_11270 or EGBHEG_11775.
- Phosphate + Pyruvate + ATP => PPi + 2 H+ + AMP + Phosphoenolpyruvate in the cytosol. ATP:pyruvate,phosphate phosphotransferase (EC 2.7.9.1), encoded by EGBHEG_17365.
- ATP + Oxaloacetate <=> CO2 + ADP + Phosphoenolpyruvate in the cytosol. ATP:oxaloacetate carboxy-lyase (transphosphorylating;phosphoenolpyruvate-forming) (EC 4.1.1.49), no gene assigned.
- H2O + CO2 + Phosphoenolpyruvate => Phosphate + H+ + Oxaloacetate in the cytosol. phosphate:oxaloacetate carboxy-lyase (adding phosphate;phosphoenolpyruvate-forming) (EC 4.1.1.31), no gene assigned.
- H+ + Oxaloacetate => CO2 + Pyruvate in the cytosol. oxaloacetate carboxy-lyase (pyruvate-forming) (EC 1.1.1.40), encoded by EGBHEG_06090 or EGBHEG_11270 or EGBHEG_11775.
- 2-Oxoglutarate + L-Aspartate <=> L-Glutamate + Oxaloacetate in the cytosol. L-Aspartate:2-oxoglutarate aminotransferase (EC 2.6.1.1), encoded by EGBHEG_00200 or EGBHEG_09735 or EGBHEG_10665.
- 2-Oxoglutarate + L-Phenylalanine <=> L-Glutamate + Phenylpyruvate in the cytosol. L-Phenylalanine:2-oxoglutarate aminotransferase (EC 2.6.1.1, 2.6.1.57, 2.6.1.27), encoded by EGBHEG_00200 or EGBHEG_09735 or EGBHEG_10665.
- 2-Oxoglutarate + L-Tyrosine <=> L-Glutamate + p-hydroxyphenylpyruvate in the cytosol. L-Tyrosine:2-oxoglutarate aminotransferase (EC 2.6.1.1), encoded by EGBHEG_00200 or EGBHEG_09735 or EGBHEG_10665.
- 2-Oxoglutarate + L-Cysteine <=> L-Glutamate + Mercaptopyruvate in the cytosol. L-Cysteine:2-oxoglutarate aminotransferase (EC 2.6.1.1), encoded by EGBHEG_00200 or EGBHEG_09735 or EGBHEG_10665 or EGBHEG_26590.
- 2-Oxoglutarate + L-Cysteate <=> L-Glutamate + 3-Sulfopyruvate in the cytosol. L-Cysteate:2-oxoglutarate aminotransferase (EC 2.6.1.1), encoded by EGBHEG_00200 or EGBHEG_09735 or EGBHEG_10665.
- 2-Oxoglutarate + 3-Sulfinoalanine <=> L-Glutamate + 3-Sulfinopyruvate in the cytosol. 3-Sulfino-L-alanine:2-oxoglutarate aminotransferase (EC 2.6.1.1), encoded by EGBHEG_00200 or EGBHEG_09735 or EGBHEG_10665.
- 2-Oxoglutarate + (2S,4R)-2-amino-4-hydroxypentanedioate <=> L-Glutamate + (2R)-2-hydroxy-4-oxopentanedioate in the cytosol. L-erythro-4-Hydroxyglutamate:2-oxoglutarate aminotransferase (EC 2.6.1.1), encoded by EGBHEG_00200 or EGBHEG_09735 or EGBHEG_10665.